Path2Models BMID000000142160: Carbon fixation in photosynthetic organisms
Organism: Clostridium difficile BI1
15 reactions and 23 genes.
The model assigns no subsystems; reactions are grouped by the KEGG pathway of their KEGG reaction, so a group may be only a fragment of its pathway. Arrows are two-way because the pipeline did not curate directions.

- D-fructofuranose 1,6-bisphosphate(4-) <=> D-glyceraldehyde 3-phosphate + glycerone phosphate in the intracellular. D-fructose-1,6-bisphosphate D-glyceraldehyde-3-phosphate-lyase (glycerone-phosphate-forming) (EC 4.1.2.13), encoded by CDBI1_01980 or CDBI1_15175.
- H(+) + NADH(2-) + 3-phosphonato-D-glyceroyl phosphate(4-) <=> D-glyceraldehyde 3-phosphate + NAD(+) + phosphate in the intracellular. D-glyceraldehyde-3-phosphate:NAD+ oxidoreductase (phosphorylating) (EC 1.2.1.12, 1.2.1.13, 1.2.1.59), encoded by CDBI1_08730 or CDBI1_15505.
- glycerone phosphate <=> D-glyceraldehyde 3-phosphate in the intracellular. D-glyceraldehyde-3-phosphate aldose-ketose-isomerase (EC 5.3.1.1), encoded by CDBI1_15495.
- sedoheptulose 7-phosphate(2-) + D-glyceraldehyde 3-phosphate <=> D-xylulose 5-phosphate(2-) + D-ribose 5-phosphate in the intracellular. Sedoheptulose-7-phosphate:D-glyceraldehyde-3-phosphate glycolaldehyde transferase (EC 2.2.1.1), encoded by CDBI1_11210 or CDBI1_11215 or CDBI1_16915 or CDBI1_16920.
- D-ribulose 5-phosphate(2-) <=> D-ribose 5-phosphate in the intracellular. D-ribose-5-phosphate aldose-ketose-isomerase (EC 5.3.1.20, 5.3.1.6), encoded by CDBI1_11205 or CDBI1_17020.
- D-xylulose 5-phosphate(2-) <=> D-ribulose 5-phosphate(2-) in the intracellular. D-Ribulose-5-phosphate 3-epimerase (EC 5.1.3.1), encoded by CDBI1_11200 or CDBI1_12510.
- D-xylulose 5-phosphate(2-) + D-erythrose 4-phosphate(2-) <=> D-glyceraldehyde 3-phosphate + beta-D-fructofuranose 6-phosphate(2-) in the intracellular. D-Fructose 6-phosphate:D-glyceraldehyde-3-phosphate glycolaldehyde transferase (EC 2.2.1.1), encoded by CDBI1_11210 or CDBI1_11215 or CDBI1_16915 or CDBI1_16920.
- H(+) + 3-phosphonato-D-glyceroyl phosphate(4-) + NADPH <=> NADP(+) + D-glyceraldehyde 3-phosphate + phosphate in the intracellular. D-glyceraldehyde-3-phosphate:NADP+ oxidoreductase (phosphorylating) (EC 1.2.1.13, 1.2.1.59), encoded by CDBI1_08730 or CDBI1_15505.
- H2O + D-fructofuranose 1,6-bisphosphate(4-) <=> beta-D-fructofuranose 6-phosphate(2-) + phosphate in the intracellular. D-Fructose-1,6-bisphosphate 1-phosphohydrolase (EC 3.1.3.11), encoded by CDBI1_05365 or CDBI1_14830 or CDBI1_14995 or CDBI1_16485.
- NAD(+) + (S)-malate <=> NADH(2-) + CO(2) + pyruvate in the intracellular. (S)-malate:NAD+ oxidoreductase (decarboxylating) (EC 1.1.1.38, 1.1.1.39, 1.1.1.40, 4.1.1.3), encoded by CDBI1_04505.
- pyruvate + ATP + phosphate <=> H(+) + diphosphate(3-) + AMP + phosphoenolpyruvate in the intracellular. ATP:pyruvate,phosphate phosphotransferase (EC 2.7.9.1), encoded by CDBI1_11695.
- pyruvate + L-glutamate <=> 2-oxoglutarate + L-alanine zwitterion in the intracellular. L-Alanine:2-oxoglutarate aminotransferase (EC 2.6.1.2), encoded by CDBI1_00605 or CDBI1_06150 or CDBI1_13825.
- oxaloacetate + L-glutamate <=> 2-oxoglutarate + L-aspartate(1-) in the intracellular. L-Aspartate:2-oxoglutarate aminotransferase (EC 2.6.1.1), encoded by CDBI1_00605 or CDBI1_06150 or CDBI1_13825.
- D-erythrose 4-phosphate(2-) + glycerone phosphate <=> sedoheptulose 1,7-bisphosphate(4-) in the intracellular. Sedoheptulose 1,7-bisphosphate D-glyceraldehyde-3-phosphate-lyase (EC 4.1.2.-, 4.1.2.13), encoded by CDBI1_01980 or CDBI1_15175.
- 3-phosphonato-D-glyceroyl phosphate(4-) + ADP <=> 3-phospho-D-glycerate + ATP in the intracellular. ATP:3-phospho-D-glycerate 1-phosphotransferase (EC 2.7.2.3), encoded by CDBI1_15500.